# Chloroalkane and chloroalkene degradation - Mycobacteroides abscessus ATCC 19977
KEGG pathway mab00625
Organism: Mycobacteroides abscessus ATCC 19977 (Prokaryotes > Bacteria > Actinomycetota > Mycobacteroides)
The steps and any description are KEGG's general ones. This genome's genes are matched to them by orthology.
Class: Metabolism > Xenobiotics biodegradation and metabolism

Reactions:
* Chloroacetaldehyde => Chloroacetic acid. Chloroacetaldehyde + NAD+ + H2O <=> Chloroacetic acid + NADH + H+ (R05286, EC 1.2.1.3). Catalysed by aldehyde dehydrogenase (NAD+): MAB_1218, MAB_4605c, MAB_4484.
* Chloroacetic acid => Glycolate. Chloroacetic acid + H2O <=> Glycolate + Hydrochloric acid (R05287, EC 3.8.1.2). Catalysed by 2-haloacid dehalogenase: MAB_2863.
* trans-3-Chloro-2-propene-1-ol => trans-3-Chloroallyl aldehyde. trans-3-Chloro-2-propene-1-ol + NAD+ <=> trans-3-Chloroallyl aldehyde + NADH + H+ (R05233, EC 1.1.1.1). Catalysed by alcohol dehydrogenase: MAB_2041c; S-(hydroxymethyl)glutathione dehydrogenase / alcohol dehydrogenase: MAB_4560.
* trans-3-Chloroallyl aldehyde => trans-3-Chloroacrylic acid. trans-3-Chloroallyl aldehyde + H2O <=> trans-3-Chloroacrylic acid + 2 H+ (R05237, EC 1.2.1.3). Catalysed by aldehyde dehydrogenase (NAD+): MAB_1218, MAB_4605c, MAB_4484.
* cis-3-Chloro-2-propene-1-ol => cis-3-Chloroallyl aldehyde. cis-3-Chloro-2-propene-1-ol + NAD+ <=> cis-3-Chloroallyl aldehyde + NADH + H+ (R05234, EC 1.1.1.1). Catalysed by alcohol dehydrogenase: MAB_2041c; S-(hydroxymethyl)glutathione dehydrogenase / alcohol dehydrogenase: MAB_4560.
* cis-3-Chloroallyl aldehyde => cis-3-Chloroacrylic acid. cis-3-Chloroallyl aldehyde + H2O <=> cis-3-Chloroacrylic acid + 2 H+ (R05238, EC 1.2.1.3). Catalysed by aldehyde dehydrogenase (NAD+): MAB_1218, MAB_4605c, MAB_4484.
